blankName (saracardoso/Metabolic_Models): Vitamin D metabolism
Organism: Homo sapiens
28 reactions and 10 genes.

1. MAR02117, EC 1.14.13.-
   H+ + NADPH + O2 + vitamin D3 -> calcidiol + H2O + NADP+  (mitochondria)
   Genes: CYP2E1 or CYP27A1
   Evidence: PMID 7937829
   KEGG R03611 Closed in the default model.

2. MAR02138, EC 1.14.13.126
   calcidiol + H+ + NADPH + O2 -> (24R)-24,25-dihydroxycalciol + H2O + NADP+  (mitochondria)
   Genes: CYP24A1
   Evidence: PMID 12466393, 12485911

3. MAR02140, EC 1.14.13.126
   (24R)-24,25-dihydroxycalciol + H+ + NADH + O2 -> calcitetrol + H2O + NAD+  (mitochondria)
   Genes: CYP24A1 Closed in the default model.

4. MAR02143, EC 1.14.13.-
   calcitetrol + H+ + NADPH + O2 -> 24-oxo-1alpha,25-dihydroxyvitamin D3 + 2 H2O + NADP+  (mitochondria)
   Genes: COQ6 or CYP2E1 or CYP4V2

5. MAR02145, EC 1.14.13.-
   24-oxo-1alpha,25-dihydroxyvitamin D3 + H+ + NADPH + O2 -> 24-oxo-1alpha,23,25-trihydroxyvitamin D3 + H2O + NADP+  (mitochondria)
   Genes: COQ6 or CYP2E1 or CYP4V2
   Evidence: PMID 11012668
   MetaNetX MNXR103763

6. MAR08006
   (24R)-24,25-dihydroxycalciol + H+ + NADPH + O2 -> calcitetrol + H2O + NADP+  (mitochondria) Closed in the default model.

7. RE1309M (MAR02767), EC 3.4.24.16
   (24R)-24,25-dihydroxycalciol + H+ + NADH + O2 -> 23S,25,26-trihydroxyvitamin D3 + H2O + NAD+  (mitochondria)
   Genes: CYP24A1
   Evidence: PMID 11012668
   MetaNetX MNXR103507

8. MAR02134, EC 1.14.13.-
   23S,25,26-trihydroxyvitamin D3 + O2 -> 25-hydroxyvitamin D3-26,23-lactol + H2O2  (mitochondria)
   Genes: COQ6 or CYP2E1 or CYP4V2
   Evidence: PMID 11012668
   MetaNetX MNXR103508

9. MAR02136, EC 1.14.13.-
   25-hydroxyvitamin D3-26,23-lactol + O2 -> 25-hydroxyvitamin D3-26,23-lactone + H2O2  (mitochondria)
   Genes: COQ6 or CYP2E1 or CYP4V2
   Evidence: PMID 11012668
   MetaNetX MNXR103509

10. MAR08008
   calcidiol + H+ + NADPH + O2 -> calcitriol + H2O + NADP+  (mitochondria)
   Genes: LRP2 and CUBN and CYP27B1 and GC
   KEGG R03610; MetaNetX MNXR94738 Closed in the default model.

11. MAR02130, EC 1.14.13.-
   23s,25-dihydroxyvitamin D3 + H2O + NADP+ -> calcidiol + H+ + NADPH + O2  (mitochondria)
   Genes: COQ6 or CYP2E1 or CYP4V2
   Evidence: PMID 11012668
   MetaNetX MNXR103505 Closed in the default model.

12. MAR02132, EC 1.14.13.-
   23s,25-dihydroxyvitamin D3 + H+ + NADH + O2 -> 23S,25,26-trihydroxyvitamin D3 + H2O + NAD+  (mitochondria)
   Genes: COQ6 or CYP2E1 or CYP4V2
   Evidence: PMID 11012668
   MetaNetX MNXR103507 Closed in the default model.

13. MAR07996, EC 1.14.13.15
   H+ + NADPH + O2 + vitamin D2 -> 25-hydroxyvitamin D2 + H2O + NADP+  (mitochondria)
   Genes: CYP27A1
   MetaNetX MNXR105200

14. MAR07999, EC 1.14.13.126
   25-hydroxyvitamin D2 + H+ + NADPH + O2 -> 24R,25-dihyoxyvitamin D2 + H2O + NADP+  (mitochondria)
   Genes: CYP24A1

15. MAR08004
   25-hydroxyvitamin D2 + H+ + NADPH + O2 -> 1-alpha,25-dihydroxyvitamin D2 + H2O + NADP+  (mitochondria)
   Genes: LRP2 and CUBN and CYP27B1 and GC
   MetaNetX MNXR94740 Closed in the default model.

16. MAR08011
   previtamin D3 -> provitamin D3  (cytosol)
   MetaNetX MNXR103353 Closed in the default model.

17. MAR02114
   provitamin D3 -> vitamin D3  (cytosol)
   KEGG R03311; MetaNetX MNXR125322

18. MAR02115, EC 1.14.13.159
   H+ + NADPH + O2 + vitamin D3 -> calcidiol + H2O + NADP+  (cytosol)
   Genes: CYP2R1
   Evidence: PMID 15465040, 7937829
   KEGG R03611; MetaNetX MNXR96979 Closed in the default model.

19. MAR02118, EC 1.14.13.13
   calcidiol + H+ + NADPH + O2 -> calcitriol + H2O + NADP+  (cytosol)
   Genes: LRP2 and CUBN and CYP27B1 and GC
   Evidence: PMID 11856765, 12855575
   KEGG R03610; MetaNetX MNXR124828 Closed in the default model.

20. MAR02129, EC 1.14.13.-
   calcidiol + H+ + NADPH + O2 -> 23s,25-dihydroxyvitamin D3 + H2O + NADP+  (cytosol)
   Genes: COQ6 or CYP2E1 or CYP4V2
   Evidence: PMID 11012668
   MetaNetX MNXR103505

21. MAR02131, EC 1.14.13.-
   23s,25-dihydroxyvitamin D3 + H+ + NADH + O2 -> 23S,25,26-trihydroxyvitamin D3 + H2O + NAD+  (cytosol)
   Genes: COQ6 or CYP2E1 or CYP4V2
   Evidence: PMID 11012668
   MetaNetX MNXR103506

22. MAR02133, EC 1.14.13.-
   23S,25,26-trihydroxyvitamin D3 + O2 -> 25-hydroxyvitamin D3-26,23-lactol + H2O2  (cytosol)
   Genes: COQ6 or CYP2E1 or CYP4V2
   Evidence: PMID 11012668
   MetaNetX MNXR103508

23. MAR02135, EC 1.14.13.-
   25-hydroxyvitamin D3-26,23-lactol + O2 -> 25-hydroxyvitamin D3-26,23-lactone + H2O2  (cytosol)
   Genes: COQ6 or CYP2E1 or CYP4V2
   Evidence: PMID 11012668
   MetaNetX MNXR103509

24. MAR02137, EC 1.14.13.126
   calcidiol + H+ + NADPH + O2 -> (24R)-24,25-dihydroxycalciol + H2O + NADP+  (cytosol)
   Genes: CYP24A1
   Evidence: PMID 12466393, 12485911
   MetaNetX MNXR94736

25. MAR02139, EC 1.14.13.126
   (24R)-24,25-dihydroxycalciol + H+ + NADH + O2 -> calcitetrol + H2O + NAD+  (cytosol)
   Genes: CYP24A1

26. MAR02142, EC 1.14.13.-
   calcitetrol + H+ + NADPH + O2 -> 24-oxo-1alpha,25-dihydroxyvitamin D3 + 2 H2O + NADP+  (cytosol)
   Genes: COQ6 or CYP2E1 or CYP4V2

27. MAR02144, EC 1.14.13.-
   24-oxo-1alpha,25-dihydroxyvitamin D3 + H+ + NADPH + O2 -> 24-oxo-1alpha,23,25-trihydroxyvitamin D3 + H2O + NADP+  (cytosol)
   Genes: COQ6 or CYP2E1 or CYP4V2
   Evidence: PMID 11012668
   MetaNetX MNXR103763

28. MAR08014
   previtamin D3 -> vitamin D3  (cytosol)
   MetaNetX MNXR105197 Closed in the default model.